GCA_000011065.1 (dienerlab/2026_strain_course): L-lysine biosynthesis III
Organism: an organism or community that the file does not name
8 reactions and 6 genes.

- H+ + meso-2,6-Diaminopimelate -> CO2 + L-Lysine in the cytosol. meso-2,6-diaminoheptanedioate carboxy-lyase (L-lysine-forming) (EC 4.1.1.20), encoded by AE015928_1_1410. KEGG R00451; MetaNetX MNXR97141.
- ATP + L-Aspartate <-> ADP + 4-Phospho-L-aspartate in the cytosol. ATP:L-aspartate 4-phosphotransferase (EC 2.7.2.4), encoded by AE015928_1_1411 or AE015928_1_2462. KEGG R00480; MetaNetX MNXR96085.
- Phosphate + NADP + L-Aspartate4-semialdehyde <-> H+ + NADPH + 4-Phospho-L-aspartate in the cytosol. L-Aspartate-4-semialdehyde:NADP+ oxidoreductase (phosphorylating) (EC 1.2.1.11), encoded by AE015928_1_3729. KEGG R02291; MetaNetX MNXR96039.
- Pyruvate + L-Aspartate4-semialdehyde -> H+ + H2O + (2S,4S)-4-Hydroxy-2,3,4,5-tetrahydrodipicolinate in the cytosol. L-Aspartate-4-semialdehyde hydro-lyase (adding pyruvate and cyclizing) (EC 4.3.3.7), encoded by AE015928_1_916.
- H+ + NADH + (2S,4S)-4-Hydroxy-2,3,4,5-tetrahydrodipicolinate -> H2O + NAD + tetrahydrodipicolinate in the cytosol. 2,3,4,5-Tetrahydrodipicolinate:NAD+ oxidoreductase (EC 1.17.1.8), no gene assigned.
- H+ + NADPH + (2S,4S)-4-Hydroxy-2,3,4,5-tetrahydrodipicolinate -> H2O + NADP + tetrahydrodipicolinate in the cytosol. 2,3,4,5-Tetrahydrodipicolinate:NADP+ oxidoreductase (EC 1.17.1.8), no gene assigned.
- H2O + NADP + meso-2,6-Diaminopimelate <-> H+ + NADPH + NH3 + L-2-Amino-6-oxopimelate in the cytosol. meso-2,6-diaminoheptanedioate:NADP+ oxidoreductase (deaminating) (EC 1.4.1.16), encoded by AE015928_1_2029. KEGG R02755; MetaNetX MNXR107706.
- L-2-Amino-6-oxopimelate -> H+ + H2O + tetrahydrodipicolinate in the cytosol. rxn03012 (EC 3.5.99.-), no gene assigned. KEGG R04336; MetaNetX MNXR108820.